One subsystem of Path2Models BMID000000142640, a genome-scale metabolic model of Helicobacter pylori (strain 908): 2 reactions and 2 genes.
The model assigns no subsystems; reactions are grouped by the KEGG pathway of their KEGG reaction, so a group may be only a fragment of its pathway. Arrows are two-way because the pipeline did not curate directions.

1. D-Ribulose-5-phosphate 3-epimerase, EC 5.1.3.1
   D-xylulose 5-phosphate(2-) ⇌ D-ribulose 5-phosphate(2-)  (intracellular)
   Genes: hp908_1543

2. UTP:alpha-D-glucose-1-phosphate uridylyltransferase, EC 2.7.7.9
   H(+) + diphosphate(3-) + UDP-D-glucose(2-) ⇌ H(+) + UTP (3-) + alpha-D-glucose 1-phosphate(2-)  (intracellular)
   Genes: hp908_0659

Subsystem: Pentose and glucuronate interconversions